# Cardiolipin Biosynthesis CL(13:0/19:0/20:0/i-20:0) (SMP0622866)

Organism: Rattus norvegicus
Category: Metabolite Pathway / Metabolic
Propagated by homology from SMP0195737

## Summary
Cardiolipin (CL) is an important component of the inner mitochondrial membrane where it constitutes about 20% of the total lipid composition. It is essential for the optimal function of numerous enzymes that are involved in mitochondrial energy metabolism (Wikipedia). Cardiolipin biosynthesis occurs mainly in the mitochondria, but there also exists an alternative synthesis route for CDP-diacylglycerol that takes place in the endoplasmic reticulum. This second route may supplement this pathway. All membrane-localized enzymes are coloured dark green in the image. First, dihydroxyacetone phosphate (or glycerone phosphate) from glycolysis is used by the cytosolic enzyme glycerol-3-phosphate dehydrogenase [NAD(+)] to synthesize sn-glycerol 3-phosphate. Second, the mitochondrial outer membrane enzyme glycerol-3-phosphate acyltransferase esterifies an acyl-group to the sn-1 position of sn-glycerol 3-phosphate to form 1-acyl-sn-glycerol 3-phosphate (lysophosphatidic acid or LPA). Third, the enzyme 1-acyl-sn-glycerol-3-phosphate acyltransferase converts LPA into phosphatidic acid (PA or 1,2-diacyl-sn-glycerol 3-phosphate) by esterifying an acyl-group to the sn-2 position of the glycerol backbone. PA is then transferred to the inner mitochondrial membrane to continue cardiolipin synthesis. Fourth, magnesium-dependent phosphatidate cytidylyltransferase catalyzes the conversion of PA into CDP-diacylglycerol. Fifth, CDP-diacylglycerol--glycerol-3-phosphate 3-phosphatidyltransferase synthesizes phosphatidylglycerophosphate (PGP). Sixth, phosphatidylglycerophosphatase and protein-tyrosine phosphatase dephosphorylates PGP to form phosphatidylglycerol (PG). Last, cardiolipin synthase catalyzes the synthesis of cardiolipin by transferring a phosphatidyl group from a second CDP-diacylglycerol to PG. It requires a divalent metal cation cofactor.

## References
PMID 15057822, PMID 22673903, PMID 15489334, PMID 15632090